One subsystem of Casini2022 - Methanothermobacter thermautotrophicus Z-245 (zoey-rw/soil_microbe_GEMs), a genome-scale metabolic model of Methanothermobacter thermautotrophicus: 3 reactions and 3 genes.

1. Sep(R)S: O-phosphoserine--tRNA(Cys) ligase, EC 6.1.1.27
   TRNA(Cys), tRNA molecule of cysteine + O-Phospho-L-serine, Phosphoserine, 3-phospho-L-serine + ATP => L-SEP-tRNACys, O-Phosphoseryl-tRNA(Cys) + AMP + Diphosphate + Intracellular proton, H+_c  (cytosol)
   Genes: sepS
   KEGG R08576

2. SepCysS: O-phospho-L-seryl-tRNA:Cys-tRNA synthase, EC 2.5.1.73
   L-SEP-tRNACys, O-Phosphoseryl-tRNA(Cys) + Hydrogen sulfide + Intracellular proton, H+_c <=> L-Cysteinyl-tRNA(Cys) + Phosphate  (cytosol)
   Genes: pscS
   KEGG R08577

3. Pth: Peptidyl-tRNA hydrolase (cysteine), EC 3.1.1.29
   L-Cysteinyl-tRNA(Cys) + H2O <=> L-Cysteine + TRNA(Cys), tRNA molecule of cysteine + Intracellular proton, H+_c  (cytosol)
   Genes: pth2
   KEGG R04238

Genes: sepS, pscS, pth2

Subsystem: Amino Acids (Cysteine)